Arginine and proline metabolism in Ligilactobacillus salivarius CECT 5713
Subsystem of Lactobacillus salivarius CECT 5713 (Tjmoutinho/Lactobacillus), a genome-scale metabolic model of Ligilactobacillus salivarius CECT 5713. It holds 13 reactions and 11 genes.
The model file names no subsystems; reactions are grouped by the subsystem or pathway that their identifiers have in BiGG, VMH, KEGG or MetaCyc, so a group may be only a fragment of its pathway.

1. ATP:L-glutamate 5-phosphotransferase (rxn00179_c), EC 2.7.2.11
   ATP + L-Glutamate <=> ADP + L-Glutamyl 5-phosphate  (cytosol)
   Genes: 712961_._3_._peg_._1410

2. L-glutamate-5-semialdehyde:NADP+ 5-oxidoreductase (phosphorylating) (rxn02373_c), EC 1.2.1.41
   NADPH + H+ + L-Glutamyl 5-phosphate => NADP + Phosphate + L-Glutamate5-semialdehyde  (cytosol)
   Genes: 712961_._3_._peg_._1409

3. L-glutamate 5-semialdehyde dehydratase (spontaneous) (rxn02374_c)
   L-Glutamate5-semialdehyde => H2O + H+ + 1-Pyrroline-5-carboxylate  (cytosol)

4. L-Proline:NADP+ 5-oxidoreductase (rxn00931_c), EC 1.5.1.2
   NADP + L-Proline <=> NADPH + 2 H+ + 1-Pyrroline-5-carboxylate  (cytosol)
   Genes: 712961_._3_._peg_._1007

5. L-Proline:NAD+ 5-oxidoreductase (rxn00929_c), EC 1.5.1.2
   NAD + L-Proline <=> NADH + 2 H+ + 1-Pyrroline-5-carboxylate  (cytosol)
   Genes: 712961_._3_._peg_._1007

6. gamma-glutamyl-gamma aminobutyric acid dehydrogenase (rxn05127_c), EC 1.2.1.-
   H2O + NADP + gamma-glutamyl-gamma-butyraldehyde => NADPH + 2 H+ + gamma-Glutamyl-GABA  (cytosol)
   Genes: 712961_._3_._peg_._1813

7. 4-Guanidinobutanamide amidohydrolase (rxn02275_c), EC 3.5.1.4
   H2O + 4-Guanidinobutanamide => NH3 + 4-Guanidinobutanoate  (cytosol)
   Genes: 712961_._3_._peg_._1976

8. L-Arginine:4-aminobutanoate amidinotransferase (rxn01461_c), EC 2.1.4.1
   L-Arginine + GABA <=> Ornithine + 4-Guanidinobutanoate  (cytosol)
   Genes: 712961_._3_._peg_._1942 or 712961_._3_._peg_._1999

9. L-ornithine carboxy-lyase (putrescine-forming) (rxn00470_c), EC 4.1.1.17
   Ornithine + H+ => CO2 + Putrescine  (cytosol)
   Genes: 712961_._3_._peg_._1632 or 712961_._3_._peg_._736

10. L-ornithine ammonia-lyase (cyclizing; L-proline-forming) (rxn00471_c), EC 4.3.1.12
   Ornithine <=> NH3 + L-Proline  (cytosol)
   Genes: 712961_._3_._peg_._1016

11. carbamoyl-phosphate:N2-acetyl-L-ornithine carbamoyltransferase (rxn05012_c), EC 2.1.3.9
   Carbamoylphosphate + N-Acetylornithine => Phosphate + H+ + N-Acetyl-L-citrulline  (cytosol)
   Genes: 712961_._3_._peg_._1998

12. 4-aminobutanal:NAD+ 1-oxidoreductase (rxn01851_c), EC 1.2.1.-, 1.2.1.19, 1.2.1.3
   H2O + NAD + 4-Aminobutanal => NADH + 2 H+ + GABA  (cytosol)
   Genes: 712961_._3_._peg_._1813

13. rxn05126 (rxn05126_c), EC 1.2.1.-
   H2O + NAD + gamma-glutamyl-gamma-butyraldehyde => NADH + 2 H+ + gamma-Glutamyl-GABA  (cytosol)
   Genes: 712961_._3_._peg_._1813

Genes: 712961_._3_._peg_._1410, 712961_._3_._peg_._1632, 712961_._3_._peg_._736, 712961_._3_._peg_._1813, 712961_._3_._peg_._1016, 712961_._3_._peg_._1976, 712961_._3_._peg_._1007, 712961_._3_._peg_._1998, 712961_._3_._peg_._1942, 712961_._3_._peg_._1999, 712961_._3_._peg_._1409